Pathway: Lysine degradation - Burkholderia pseudomallei MSHR520
KEGG pathway bpsd00310
Organism: Burkholderia pseudomallei MSHR520 (Prokaryotes > Bacteria > Betaproteobacteria > Burkholderia)
Derived from the reference map by orthology, which does not show that the pathway is active here.
Class: Metabolism > Amino acid metabolism

[Reactions]
5-Oxopentanoate <=> Glutarate. 5-Oxopentanoate + NAD+ + H2O <=> Glutarate + NADH + H+ (R02401, EC 1.2.1.20). Catalysed by succinate-semialdehyde dehydrogenase / glutarate-semialdehyde dehydrogenase: gabD (BBX_2136), gabD (BBX_5346).
Glutarate => Glutaryl-CoA. Glutarate + Succinyl-CoA <=> Glutaryl-CoA + Succinate (R13035, EC 2.8.3.-). Catalysed by glutaryl-CoA transferase: BBX_2485.
Glutaryl-CoA => Crotonoyl-CoA. Glutaryl-CoA + Electron-transferring flavoprotein <=> Crotonoyl-CoA + Reduced electron-transferring flavoprotein + CO2 (R02488, EC 1.3.8.6). Catalysed by glutaryl-CoA dehydrogenase: BBX_1097.
Crotonoyl-CoA => (S)-3-Hydroxybutanoyl-CoA. (S)-3-Hydroxybutanoyl-CoA <=> Crotonoyl-CoA + H2O (R03026, EC 4.2.1.17). Catalysed by enoyl-CoA hydratase: BBX_773; 3-hydroxyacyl-CoA dehydrogenase / enoyl-CoA hydratase / 3-hydroxybutyryl-CoA epimerase: BBX_272.
(S)-3-Hydroxybutanoyl-CoA <=> Acetoacetyl-CoA. (S)-3-Hydroxybutanoyl-CoA + NAD+ <=> Acetoacetyl-CoA + NADH + H+ (R01975, EC 1.1.1.35). Catalysed by 3-hydroxyacyl-CoA dehydrogenase / enoyl-CoA hydratase / 3-hydroxybutyryl-CoA epimerase: BBX_272.
Acetoacetyl-CoA => Acetyl-CoA. 2 Acetyl-CoA <=> CoA + Acetoacetyl-CoA (R00238, EC 2.3.1.9). Catalysed by acetyl-CoA C-acetyltransferase: BBX_2018, BBX_2024, BBX_273.
D-Lysine <=> 6-Amino-2-oxohexanoate (R13034). Catalysed by D-lysine oxidase: BBX_5639.
Delta1-Piperideine-2-carboxylate => L-Pipecolate. L-Pipecolate + NADP+ <=> Delta1-Piperideine-2-carboxylate + NADPH + H+ (R02203, EC 1.5.1.1, 1.5.1.21). Catalysed by delta1-piperideine-2-carboxylate reductase: BBX_5398; 1-piperideine-2-carboxylate/1-pyrroline-2-carboxylate reductase [NAD(P)H]: BBX_6071.
L-2-Aminoadipate 6-semialdehyde <=> L-2-Aminoadipate (R13037). Catalysed by L-aminoadipate-semialdehyde dehydrogenase: BBX_3935.
[Dihydrolipoyllysine-residue succinyltransferase] S-glutaryldihydrolipoyllysine => Glutaryl-CoA. Glutaryl-CoA + Enzyme N6-(dihydrolipoyl)lysine <=> CoA + [Dihydrolipoyllysine-residue succinyltransferase] S-glutaryldihydrolipoyllysine (R02571, EC 2.3.1.61). Catalysed by 2-oxoglutarate dehydrogenase E2 component (dihydrolipoamide succinyltransferase): sucB (BBX_2380).
Enzyme N6-(dihydrolipoyl)lysine => Enzyme N6-(lipoyl)lysine. Enzyme N6-(dihydrolipoyl)lysine + NAD+ <=> Enzyme N6-(lipoyl)lysine + NADH + H+ (R07618, EC 1.8.1.4). Catalysed by dihydrolipoyl dehydrogenase: lpdA (BBX_1592), lpdA (BBX_2379), lpdA (BBX_4913).
5-Aminopentanal => 5-Aminopentanoate. 5-Aminopentanal + NAD+ + H2O <=> 5-Aminopentanoate + NADH + H+ (R12215, EC 1.2.1.19). Catalysed by aminobutyraldehyde dehydrogenase: prr (BBX_5376).
D-Lysine <=> 6-Amino-2-oxohexanoate. D-Lysine + 2-Oxo acid <=> 6-Amino-2-oxohexanoate + D-Amino acid (R02851, EC 2.6.1.21). Catalysed by D-alanine transaminase: BBX_3521.
Delta1-Piperideine-2-carboxylate => L-Pipecolate. L-Pipecolate + NAD+ <=> Delta1-Piperideine-2-carboxylate + NADH + H+ (R02201, EC 1.5.1.1). Catalysed by 1-piperideine-2-carboxylate/1-pyrroline-2-carboxylate reductase [NAD(P)H]: BBX_6071.
4-Trimethylammoniobutanal => 4-Trimethylammoniobutanoate. 4-Trimethylammoniobutanal + NAD+ + H2O <=> 4-Trimethylammoniobutanoate + NADH + H+ (R03283, EC 1.2.1.3). Catalysed by aldehyde dehydrogenase (NAD+): BBX_2034, BBX_2960.
4-Trimethylammoniobutanoate => Carnitine. 4-Trimethylammoniobutanoate + 2-Oxoglutarate + Oxygen <=> Carnitine + Succinate + CO2 (R02397, EC 1.14.11.1). Catalysed by gamma-butyrobetaine dioxygenase: BBX_3561.
